# Lipoic acid metabolism - Mycoplasma capricolum subsp. capripneumoniae 87001
KEGG pathway mcai00785
Organism: Mycoplasma capricolum subsp. capripneumoniae 87001 (Prokaryotes > Bacteria > Mycoplasmatota > Mycoplasma)
Projected from a reference pathway through KEGG orthologs, so not all of it need apply to this organism.
Class: Metabolism > Metabolism of cofactors and vitamins

Pyruvate oxidation, pyruvate => acetyl-CoA (module M00307, complete in this genome):
1) Pyruvate + Thiamin diphosphate => 2-(alpha-Hydroxyethyl)thiamine diphosphate. Pyruvate + Thiamin diphosphate <=> 2-(alpha-Hydroxyethyl)thiamine diphosphate + CO2 (R00014, EC 1.2.4.1). Catalysed by pyruvate dehydrogenase E1 component subunit alpha: MCCG_0277; pyruvate dehydrogenase E1 component subunit beta: MCCG_0278.
2) 2-(alpha-Hydroxyethyl)thiamine diphosphate + Enzyme N6-(lipoyl)lysine <=> [Dihydrolipoyllysine-residue acetyltransferase] S-acetyldihydrolipoyllysine + Thiamin diphosphate (R03270, EC 1.2.4.1). Catalysed by pyruvate dehydrogenase E1 component subunit alpha: MCCG_0277; pyruvate dehydrogenase E1 component subunit beta: MCCG_0278.
3) [Dihydrolipoyllysine-residue acetyltransferase] S-acetyldihydrolipoyllysine => Acetyl-CoA + Enzyme N6-(dihydrolipoyl)lysine. Acetyl-CoA + Enzyme N6-(dihydrolipoyl)lysine <=> CoA + [Dihydrolipoyllysine-residue acetyltransferase] S-acetyldihydrolipoyllysine (R02569, EC 2.3.1.12). Catalysed by pyruvate dehydrogenase E2 component (dihydrolipoyllysine-residue acetyltransferase): MCCG_0279.
  Alternative to steps 1-3: Pyruvate => Acetyl-CoA. Pyruvate + CoA + NAD+ <=> Acetyl-CoA + CO2 + NADH + H+ (R00209, EC 1.2.1.104). Catalysed by pyruvate dehydrogenase E1 component subunit alpha: MCCG_0277; pyruvate dehydrogenase E1 component subunit beta: MCCG_0278; dihydrolipoyl dehydrogenase: MCCG_0280, MCCG_0507; pyruvate dehydrogenase E2 component (dihydrolipoyllysine-residue acetyltransferase): MCCG_0279.
4) Enzyme N6-(dihydrolipoyl)lysine <=> Enzyme N6-(lipoyl)lysine. Enzyme N6-(dihydrolipoyl)lysine + NAD+ <=> Enzyme N6-(lipoyl)lysine + NADH + H+ (R07618, EC 1.8.1.4). Catalysed by dihydrolipoyl dehydrogenase: MCCG_0280, MCCG_0507.

Further reactions:
  Dihydrolipoylprotein <=> Lipoylprotein. Dihydrolipoylprotein + NAD+ <=> Lipoylprotein + NADH + H+ (R03815, EC 1.8.1.4). Catalysed by dihydrolipoyl dehydrogenase: MCCG_0280, MCCG_0507.
  (R)-Lipoate => Lipoyl-AMP. ATP + (R)-Lipoate <=> Diphosphate + Lipoyl-AMP (R07770, EC 6.3.1.20). Catalysed by lipoate---protein ligase: MCCG_0276, MCCG_0528.
  Octanoic acid => [Lipoyl-carrier protein E2]-N6-octanoyl-L-lysine. ATP + Octanoic acid + Lipoyl-carrier protein E2 <=> [Lipoyl-carrier protein E2]-N6-octanoyl-L-lysine + AMP + Diphosphate (R12429, EC 6.3.1.20). Catalysed by lipoate---protein ligase: MCCG_0276, MCCG_0528.
  (R)-Lipoate => Lipoylprotein. ATP + (R)-Lipoate + Glycine cleavage system H <=> Lipoylprotein + AMP + Diphosphate (R12433, EC 6.3.1.20). Catalysed by lipoate---protein ligase: MCCG_0276, MCCG_0528.
  Dihydrolipoate => Dihydrolipoyl-AMP. ATP + Dihydrolipoate <=> Dihydrolipoyl-AMP + Diphosphate (R12434). Catalysed by lipoate---protein ligase: MCCG_0276, MCCG_0528.
  (R)-Lipoate => Enzyme N6-(lipoyl)lysine. ATP + (R)-Lipoate + Lipoyl-carrier protein E2 <=> Enzyme N6-(lipoyl)lysine + AMP + Diphosphate (R12449, EC 6.3.1.20). Catalysed by lipoate---protein ligase: MCCG_0276, MCCG_0528.

Modules complete in this genome:
  Pyruvate oxidation, pyruvate => acetyl-CoA (M00307)
